AGORA2 Pseudomonas stutzeri NF13: Pentose phosphate pathway
Organism: Pseudomonas stutzeri NF13
16 reactions and 19 genes.
Reactions are grouped by the subsystem they have in other AGORA2 strains.

1. Sedoheptulose 1,7-bisphosphate D-glyceraldehyde-3-phosphate-lyase (FBA3), EC 4.1.2.13
   Sedoheptulose 1,7-bisphosphate ⇌ Dihydroxyacetone phosphate + D-Erythrose 4-phosphate  (cytoplasm)
   Genes: B381_RS13300

2. Transaldolase (TALA), EC 2.2.1.2
   Glyceraldehyde 3-phosphate + Sedoheptulose 7-phosphate ⇌ D-Erythrose 4-phosphate + D-Fructose 6-phosphate  (cytoplasm)
   Genes: 1212548.4.2879_41.peg

3. Transketolase (TKT2), EC 2.2.1.1
   D-Erythrose 4-phosphate + D-xylulose 5-phosphate(2-) ⇌ D-Fructose 6-phosphate + Glyceraldehyde 3-phosphate  (cytoplasm)
   Genes: 1212548.4.2624_42.peg

4. Transketolase (TKT1), EC 2.2.1.1
   alpha-D-Ribose 5-phosphate + D-xylulose 5-phosphate(2-) ⇌ Glyceraldehyde 3-phosphate + Sedoheptulose 7-phosphate  (cytoplasm)
   Genes: 1212548.4.2624_42.peg

5. beta-D-Glucose-6-phosphateNADP+ 1-oxoreductase (G6PBDH), EC 1.1.1.49
   beta-D-glucose 6-phosphate + Nicotinamide adenine dinucleotide phosphate ⇌ 6-phospho-D-glucono-1,5-lactone + proton + Nicotinamide adenine dinucleotide phosphate - reduced  (cytoplasm)
   Genes: 1212548.4.124_46.peg or 1212548.4.1431_46.peg or 1212548.4.42_46.peg

6. Glucose 6-Phosphate Dehydrogenase (G6PDH2r), EC 1.1.1.363, 1.1.1.49
   D-Glucose 6-phosphate + Nicotinamide adenine dinucleotide phosphate ⇌ 6-phospho-D-glucono-1,5-lactone + proton + Nicotinamide adenine dinucleotide phosphate - reduced  (cytoplasm)
   Genes: 1212548.4.124_46.peg or 1212548.4.1431_46.peg or 1212548.4.42_46.peg

7. 6-Phosphogluconolactonase (PGL), EC 3.1.1.31
   6-phospho-D-glucono-1,5-lactone + Water → 6-Phospho-D-gluconate + proton  (cytoplasm)
   Genes: 1212548.4.1430_31.peg or 1212548.4.43_31.peg

8. 6-phosphogluconate dehydratase (EDD), EC 4.2.1.12
   6-Phospho-D-gluconate → 2-Dehydro-3-deoxy-D-gluconate 6-phosphate + Water  (cytoplasm)
   Genes: 1212548.4.1434_2.peg or 1212548.4.2078_2.peg

9. Glucose dehydrogenase (ubiquinone-8 as acceptor), periplasmatic (GLCDepp)
   D-glucose [periplasm] + Water [periplasm] + Ubiquinone-8 [cytoplasm] → D-gluconate [periplasm] + proton [periplasm] + Ubiquinol-8 [cytoplasm]

10. beta-D-Glucose:quinone 1-oxoreductase (menaquinone) (GNOXmq)
   beta D-glucose + Menaquinone 8 ⇌ Gluconolactone + Menaquinol 8  (cytoplasm)
   Genes: 1212548.4.2468_17.peg or 1212548.4.3097_17.peg

11. D-Glucono-1,5-lactone lactonohydrolase (G15LACH), EC 3.1.1.17
   Gluconolactone + Water ⇌ D-gluconate + proton  (cytoplasm)
   Genes: B381_RS13455 or B381_RS05795

12. beta-D-Glucose:quinone 1-oxoreductase (ubiquinone), irreversible (GNOXuqi)
   beta D-glucose + Ubiquinone-8 → Gluconolactone + Ubiquinol-8  (cytoplasm)
   Genes: 1212548.4.2468_17.peg or 1212548.4.3097_17.peg

13. Phosphoribosylpyrophosphate Synthetase (PRPPS), EC 2.7.6.1
   ATP + alpha-D-Ribose 5-phosphate ⇌ AMP + proton + 5-Phospho-alpha-D-ribose 1-diphosphate  (cytoplasm)
   Genes: B381_RS14890 or B381_RS07915

14. Ribose-5-Phosphate Isomerase (RPI), EC 5.3.1.6
   alpha-D-Ribose 5-phosphate ⇌ D-ribulose 5-phosphate(2-)  (cytoplasm)
   Genes: 1212548.4.3527_39.peg

15. Ribulose 5-Phosphate 3-Epimerase (RPE), EC 5.1.3.1
   D-ribulose 5-phosphate(2-) ⇌ D-xylulose 5-phosphate(2-)  (cytoplasm)
   Genes: B381_RS11585

16. Xylulokinase (XYLK), EC 2.7.1.17
   ATP + D-xylulose → ADP + proton + D-xylulose 5-phosphate(2-)  (cytoplasm)
   Genes: B381_RS09735